Pyrimidine metabolism in an organism or community that the file does not name
Subsystem of W290_S156.asm1 (Gibbons-Lab/2023_cdiff_venturelli), a genome-scale metabolic model of an organism or community that the file does not name. It holds 22 reactions and 11 genes.
The model file names no subsystems; reactions are grouped by the subsystem or pathway that their identifiers have in BiGG, VMH, KEGG or MetaCyc, so a group may be only a fragment of its pathway.

- DATP + Uridine -> DADP + H+ + UMP in the cytosol. DATP:uridine 5'-phosphotransferase (EC 2.7.1.48), encoded by W290_S156_k141_103_163. KEGG R01549; MetaNetX MNXR97177.
- DCMP + H2O + H+ -> DUMP + Ammonium in the cytosol. DCMP deaminase (EC 3.5.4.12), encoded by W290_S156_k141_118_194 or W290_S156_k141_75_63. Rhea 22924, 22925; KEGG R01663; MetaNetX MNXR97185.
- DUMP + H+ + 5,10-Methylenetetrahydrofolate + Nicotinamide adenine dinucleotide phosphate - reduced -> DTMP + Nicotinamide adenine dinucleotide phosphate + 5,6,7,8-Tetrahydrofolate in the cytosol. Thymidylate synthase (FAD dependent) (EC 2.1.1.148), encoded by W290_S156_k141_108_5. Rhea 29043, 29044; KEGG R06613; MetaNetX MNXR104890.
- DGTP + Uridine -> DGDP + H+ + UMP in the cytosol. DGTP:uridine 5'-phosphotransferase (EC 2.7.1.48), encoded by W290_S156_k141_103_163. KEGG R01880; MetaNetX MNXR97351.
- 5,6-dihydrouracil + H2O -> N-Carbamoyl-beta-alanine + H+ in the cytosol. Dihydropyrimidinase (EC 3.5.2.2), encoded by W290_S156_k141_118_2 or W290_S156_k141_122_108 or W290_S156_k141_150_6. Rhea 16121, 16122; KEGG R02269; MetaNetX MNXR97432.
- N-Carbamoyl-beta-alanine + H2O + 2 H+ -> Beta-Alanine + CO2 + Ammonium in the cytosol. Beta-ureidopropionase (EC 3.5.1.6), encoded by W290_S156_k141_103_110. Rhea 11184, 11185; KEGG R00905; MetaNetX MNXR96347.
- DTTP + Uridine -> DTDP + H+ + UMP in the cytosol. DTTP:uridine 5'-phosphotransferase (EC 2.7.1.48), encoded by W290_S156_k141_103_163. KEGG R02097; MetaNetX MNXR97811.
- Cytosine + Alpha-D-Ribose 1-phosphate <-> Cytidine + Phosphate in the cytosol. Pyrimidine-nucleoside phosphorylase (cytosine) (EC 2.4.2.2), encoded by W290_S156_k141_126_9. KEGG R02296; MetaNetX MNXR103376.
- Cytidine + DATP -> CMP + DADP + H+ in the cytosol. DATP:cytidine 5'-phosphotransferase (EC 2.7.1.48), encoded by W290_S156_k141_103_163. KEGG R01548; MetaNetX MNXR97172.
- Cytidine + DCTP -> CMP + DCDP + H+ in the cytosol. DCTP:cytidine 5'-phosphotransferase (EC 2.7.1.48), encoded by W290_S156_k141_103_163. KEGG R02371; MetaNetX MNXR97200.
- Cytidine + DGTP -> CMP + DGDP + H+ in the cytosol. DGTP:cytidine 5'-phosphotransferase (EC 2.7.1.48), encoded by W290_S156_k141_103_163. KEGG R02091; MetaNetX MNXR97326.
- Cytidine + DTTP -> CMP + DTDP + H+ in the cytosol. DTTP:cytidine 5'-phosphotransferase (EC 2.7.1.48), encoded by W290_S156_k141_103_163. KEGG R02096; MetaNetX MNXR97808.
- Cytidine + DUTP <-> CMP + DUDP + H+ in the cytosol. DUTP:cytidine 5'-phosphotransferase (EC 2.7.1.48), encoded by W290_S156_k141_103_163. KEGG R02372; MetaNetX MNXR97821.
- Cytidine + ITP -> CMP + H+ + IDP in the cytosol. ITP:cytidine 5'-phosphotransferase (EC 2.7.1.48), encoded by W290_S156_k141_103_163. KEGG R00962; MetaNetX MNXR100885.
- H+ + IDP + Phosphoenolpyruvate -> ITP + Pyruvate in the cytosol. Pyruvate kinase(5) (EC 2.7.1.40), encoded by W290_S156_k141_105_247. KEGG R00724; MetaNetX MNXR103374.
- ITP + Uridine -> H+ + IDP + UMP in the cytosol. Uridine kinase (ITP:Uridine) (EC 2.7.1.48), encoded by W290_S156_k141_103_163. KEGG R00970; MetaNetX MNXR105164.
- Cytidine + UTP -> CMP + H+ + UDP in the cytosol. UTP:cytidine 5'-phosphotransferase (EC 2.7.1.48), encoded by W290_S156_k141_103_163. KEGG R00516; MetaNetX MNXR105173.
- CTP + Reduced FMN -> DCTP + FMN C17H19N4O9P + H2O in the cytosol. RNTR3_2, encoded by W290_S156_k141_129_2.
- DCTP + Uridine -> DCDP + H+ + UMP in the cytosol. DCTP:uridine 5'-phosphotransferase (EC 2.7.1.48), encoded by W290_S156_k141_103_163. KEGG R02327; MetaNetX MNXR97206.
- Reduced FMN + UTP -> DUTP + FMN C17H19N4O9P + H2O in the cytosol. RNTR4_2, encoded by W290_S156_k141_129_2.
- DUTP + Uridine -> DUDP + H+ + UMP in the cytosol. DUTP:uridine 5'-phosphotransferase (EC 2.7.1.48), encoded by W290_S156_k141_103_163. KEGG R02332; MetaNetX MNXR97823.
- Uridine + UTP -> H+ + UDP + UMP in the cytosol. UTP:uridine 5'-phosphotransferase (EC 2.7.1.48), encoded by W290_S156_k141_103_163. KEGG R00967; MetaNetX MNXR105177.

Genes: W290_S156_k141_103_110, W290_S156_k141_103_163, W290_S156_k141_118_194, W290_S156_k141_75_63, W290_S156_k141_118_2, W290_S156_k141_122_108, W290_S156_k141_150_6, W290_S156_k141_105_247, W290_S156_k141_126_9, W290_S156_k141_129_2, W290_S156_k141_108_5